Alanine, aspartate and glutamate metabolism in an organism or community that the file does not name
Subsystem of 1496.3130.PATRIC.KEGGprot.bhi (csbl/cdifficile_diet_interactions), a genome-scale metabolic model of an organism or community that the file does not name. It holds 20 reactions and 39 genes.
The model file names no subsystems; reactions are grouped by the subsystem or pathway that their identifiers have in BiGG, VMH, KEGG or MetaCyc, so a group may be only a fragment of its pathway.
The model names genes by KEGG entries, such as pdc:CDIF630_03000. These are probably homologs, not this organism's own genes.

1. 2-Oxosuccinamate amidohydrolase (rxn24177_c), EC 3.5.1.-, 3.5.1.3
   2-Oxosuccinamate + H2O ⇌ NH3 + Oxaloacetate  (cytosol)
   Genes: pdc:CDIF630_03000 or pdc:CDIF630_00615

2. 2-Oxoglutaramate amidohydrolase (rxn31885_c), EC 3.5.1.-, 3.5.1.111, 3.5.1.3
   2-Oxoglutaramate + H2O ⇌ NH3 + 2-Oxoglutarate  (cytosol)
   Genes: pdc:CDIF630_03000 or pdc:CDIF630_00615

3. Gaba Transaminase (rxn27867_c), EC 2.6.1.19
   GABA + 2-Oxoglutarate ⇌ 4-Oxobutanoate + L-Glutamate  (cytosol)
   Genes: cdf:CD630_21580

4. Glucosamine--Fructose-6-Phosphate Aminotransferase (Isomerizing) (rxn32371_c), EC 2.6.1.16
   L-Glutamine + D-fructose-6-phosphate ⇌ L-Glutamate + D-Glucosamine phosphate  (cytosol)
   Genes: cdf:CD630_01200 or mas:Mahau_0167 or bprl:CL2_10100

5. Glutamate Dehydrogenase 2 (rxn27887_c), EC 1.4.1.3, 1.4.1.4
   H2O + NADP + L-Glutamate ⇌ NADPH + NH3 + 2-Oxoglutarate + H+  (cytosol)
   Genes: mbj:KQ51_01037 or cdf:CD630_15370 or fva:FV113G1_09890 or phx:KGNDJEFE_01414 or rev:HUE57_11660

6. GOGAT (rxn27889_c), EC 1.4.1.13
   NADP + 2 L-Glutamate ⇌ NADPH + 2-Oxoglutarate + L-Glutamine + H+  (cytosol)
   Genes: cdf:CD630_15370 or fva:FV113G1_09890 or phx:KGNDJEFE_01414 or rev:HUE57_11660

7. L-Glutamate:NAD+ oxidoreductase (deaminating) (rxn19827_c), EC 1.4.1.2, 1.4.1.3, 1.4.1.4
   H2O + NAD + L-Glutamate ⇌ NADH + NH3 + 2-Oxoglutarate + H+  (cytosol)
   Genes: cdf:CD630_01790

8. AS (rxn38046_c), EC 6.3.5.4
   H2O + ATP + L-Aspartate + L-Glutamine → L-Asparagine + PPi + AMP + L-Glutamate + 2 H+  (cytosol)
   Genes: cdc:CD196_0376 or cdf:CD630_16320

9. Glutamate-Ammonia Ligase (rxn19836_c), EC 6.3.1.2
   ATP + NH3 + L-Glutamate → ADP + Phosphate + L-Glutamine + H+  (cytosol)
   Genes: cdf:CD630_13430

10. GLUN (rxn30680_c), EC 3.5.1.2, 3.5.1.38, 6.3.5.4
   H2O + L-Glutamine → NH3 + L-Glutamate  (cytosol)
   Genes: hht:F506_08165 or cdf:CD630_35900 or cdf:CD630_35880 or cdf:CD630_05580 or haxi:HAALTHF_04080n or cdf:CD630_35890 or cdf:CD630_35910 or ctc:CTC_01706

11. ASNN (rxn30618_c), EC 3.5.1.1, 3.5.1.38
   H2O + L-Asparagine → NH3 + L-Aspartate  (cytosol)
   Genes: hht:F506_08165 or lec:LGMK_02530 or cdf:CD630_25160 or oan:Oant_0630

12. L-Aspartate 4-Carboxy-Lyase (L-Alanine-Forming) (rxn00279_c), EC 4.1.1.12
   L-Aspartate + H+ → CO2 + L-Alanine  (cytosol)
   Genes: cdf:CD630_25150

13. Alanine--Glyoxylate Aminotransferase (rxn32557_c), EC 2.6.1.44
   L-Alanine + Glyoxalate ⇌ Pyruvate + Glycine  (cytosol)
   Genes: cex:CSE_12940 or pcl:Pcal_1612

14. L-Alanine:NAD+ oxidoreductase (deaminating) (rxn00278_c), EC 1.4.1.1
   H2O + NAD + L-Alanine ⇌ NADH + NH3 + Pyruvate + H+  (cytosol)
   Genes: meq:MSWHS_0874

15. L-Aspartate ammonia-lyase (rxn00347_c), EC 3.5.1.38, 4.3.1.1
   L-Aspartate ⇌ NH3 + Fumarate  (cytosol)
   Genes: caby:Cabys_2095 or slr:L21SP2_1966 or nev:NTE_00759

16. 2-(Nomega-L-arginino)succinate arginine-lyase (fumarate-forming) (rxn27716_c), EC 4.3.2.1
   L-Argininosuccinate ⇌ L-Arginine + Fumarate  (cytosol)
   Genes: cdf:CD630_25000

17. L-ASPARTATE-OXIDASE-RXN (rxn32053_c), EC 1.4.3.16, 1.4.3.2
   H2O + O2 + L-Aspartate → NH3 + H2O2 + Oxaloacetate  (cytosol)
   Genes: cdf:CD630_23710

18. Aspartate Racemase (rxn00348_c), EC 5.1.1.13
   L-Aspartate ⇌ D-Aspartate  (cytosol)
   Genes: cdc:CD196_1898 or cdf:CD630_22540

19. ARGSS (rxn27717_c), EC 6.3.4.5
   ATP + L-Aspartate + Citrulline → L-Argininosuccinate + PPi + AMP + 2 H+  (cytosol)
   Genes: cdf:CD630_17850

20. L-Aspartate:ammonia ligase (AMP-forming) (rxn00340_c), EC 6.3.1.1, 6.3.5.4
   ATP + NH3 + L-Aspartate → PPi + AMP + 2 H+ + L-Asparagine  (cytosol)
   Genes: cdf:CD630_26950

Genes: cdf:CD630_25150, cdc:CD196_0376, cdf:CD630_16320, hht:F506_08165, lec:LGMK_02530, cdf:CD630_25160, oan:Oant_0630, cdf:CD630_35900, cdf:CD630_35880, cdf:CD630_05580, haxi:HAALTHF_04080n, cdf:CD630_35890, cdf:CD630_35910, ctc:CTC_01706, cdf:CD630_01200, mas:Mahau_0167, bprl:CL2_10100, cdf:CD630_21580, mbj:KQ51_01037, cdf:CD630_15370, fva:FV113G1_09890, phx:KGNDJEFE_01414, rev:HUE57_11660, caby:Cabys_2095, slr:L21SP2_1966, nev:NTE_00759, cex:CSE_12940, pcl:Pcal_1612, cdf:CD630_23710, cdc:CD196_1898, cdf:CD630_22540, cdf:CD630_17850, cdf:CD630_25000, cdf:CD630_01790, meq:MSWHS_0874, pdc:CDIF630_03000, pdc:CDIF630_00615, cdf:CD630_26950, cdf:CD630_13430